1984871.0 (lanl/friendlyNets): Glycolysis / Gluconeogenesis
Organism: Bifidobacterium vansinderenii
12 reactions and 18 genes.
The model file names no subsystems; reactions are grouped by the subsystem or pathway that their identifiers have in BiGG, VMH, KEGG or MetaCyc, so a group may be only a fragment of its pathway.

- NAD + Phosphate + Glyceraldehyde3-phosphate ⇌ 1,3-Bisphospho-D-glycerate + NADH + H+ in the cytosol. D-Glyceraldehyde-3-phosphate:NAD+ oxidoreductase(phosphorylating) (EC 1.2.1.12, 1.2.1.59), encoded by WP_093961308.1.
- ATP + 3-Phosphoglycerate ⇌ ADP + 1,3-Bisphospho-D-glycerate in the cytosol. ATP:3-phospho-D-glycerate 1-phosphotransferase (EC 2.7.2.3), encoded by WP_093959500.1.
- beta-D-Glucose 6-phosphate ⇌ D-fructose-6-phosphate in the cytosol. beta-D-Glucose 6-phosphate ketol-isomerase (EC 5.3.1.9), encoded by WP_093960212.1.
- NAD + L-Lactate ⇌ NADH + Pyruvate + H+ in the cytosol. (S)-Lactate:NAD+ oxidoreductase (EC 1.1.1.27), encoded by WP_093961496.1 or WP_093960118.1.
- ATP + Pyruvate → ADP + Phosphoenolpyruvate + H+ in the cytosol. ATP:pyruvate 2-O-phosphotransferase (EC 2.7.1.40), encoded by WP_093961490.1.
- 2-Phospho-D-glycerate ⇌ H2O + Phosphoenolpyruvate in the cytosol. 2-phospho-D-glycerate hydro-lyase (phosphoenolpyruvate-forming) (EC 4.2.1.11), encoded by WP_093961461.1.
- Pyruvate + TPP + H+ → 2-Hydroxyethyl-ThPP + CO2 in the cytosol. pyruvate:thiamin diphosphate acetaldehydetransferase (decarboxylating) (EC 1.2.4.1, 2.2.1.6, 4.1.1.1), encoded by WP_093960224.1 and WP_093960223.1.
- Glyceraldehyde3-phosphate ⇌ Glycerone-phosphate in the cytosol. D-glyceraldehyde-3-phosphate aldose-ketose-isomerase (EC 5.3.1.1), encoded by WP_093959501.1 or WP_093959401.1.
- 2-Phospho-D-glycerate ⇌ 3-Phosphoglycerate in the cytosol. 2-Phospho-D-glycerate 2,3-phosphomutase (EC 5.4.2.1, 5.4.2.11, 5.4.2.12), encoded by WP_093960194.1.
- Ethanol + NAD ⇌ NADH + H+ + Acetaldehyde in the cytosol. Ethanol:NAD+ oxidoreductase (EC 1.1.1.1, 1.1.1.71), encoded by WP_093959581.1 or WP_233133547.1 or WP_198947572.1.
- Glucose-1-phosphate ⇌ D-glucose-6-phosphate in the cytosol. alpha-D-Glucose 1-phosphate 1,6-phosphomutase (EC 5.4.2.2, 5.4.2.5), encoded by WP_093961476.1 or WP_093959760.1.
- D-Glucose ⇌ beta-D-Glucose in the cytosol. D-glucose 1-epimerase (EC 5.1.3.3), encoded by WP_093960283.1.

Genes: WP_093961490.1, WP_093961308.1, WP_093960212.1, WP_093961496.1, WP_093960118.1, WP_093959501.1, WP_093959401.1, WP_093959500.1, WP_093960194.1, WP_093959581.1, WP_233133547.1, WP_198947572.1, WP_093960224.1, WP_093960223.1, WP_093961461.1, WP_093961476.1, WP_093959760.1, WP_093960283.1